Pathway: beta-Lactam resistance - Pantoea ananatis LMG 20103
KEGG pathway pam01501
Organism: Pantoea ananatis LMG 20103 (Prokaryotes > Bacteria > Enterobacteria > Pantoea)
The steps and any description are KEGG's general ones. This genome's genes are matched to them by orthology.
Class: Human Diseases > Drug resistance: antimicrobial

Interactions and regulation (reference wiring, genes placed by orthology):
Key: -> activation, -| inhibition, => induced expression, =| repressed expression, --- binding, -+- dissociation, ..> indirect effect, -/- lost interaction, ... state change.
UDPMurNAc(oyl-L-Ala-D-gamma-Glu-L-Lys-D-Ala-D-Ala) -| blaA
blaA =| ampC
ompF -> beta-Lactam antibiotics
beta-Lactam antibiotics -| mrcA; mrdA; ftsI; the complex of acrB + mexA/acrA + tolC/oprM
beta-Lactam antibiotics -> ampG; oppA group (oppA, mppA, oppB, oppC, oppD, oppF) (indirect effect)
oppA group -> nagZ (indirect effect)
ampG -> nagZ (indirect effect)
nagZ -| blaA (indirect effect)
ompC -> beta-Lactam antibiotics
baeS -> acrB (indirect effect)
ampC -| beta-Lactam antibiotics
bla -| beta-Lactam antibiotics
baeR -> acrB (indirect effect)

Genes:
ompF (PANA_1371): OmpF [K09476]
ompF (PANA_1673): OmpF [K09476]
ompF (PANA_3780): OmpF [K09476]
ompC (PANA_2963): OmpC [K09475]
ompC (PANA_2602): OmpC [K09475]
ampG (PANA_0992): AmpG [K08218]
nagZ (PANA_1497): NagZ [K01207; EC 3.2.1.52]
blaA (PANA_1761): BlaA [K17850]
ampC (PANA_1958): AmpC [K01467; EC 3.5.2.6]
oppA (PANA_1079): OppA [K15580]
oppA (PANA_2087): OppA [K15580]
mppA (PANA_2016): MppA [K15580]
oppB (PANA_2086): OppB [K15581]
oppC (PANA_2085): OppC [K15582]
oppD (PANA_2084): OppD [K15583]
oppF (PANA_2083): OppF [K10823]
bla (PANA_1760): Bla [K17836; EC 3.5.2.6]
mexA (PANA_1531): MexA [K03585]
acrA (PANA_1022): AcrA [K03585]
acrB (PANA_1021): AcrB [K18138]
acrB (PANA_1530): AcrB [K18138]
oprM (PANA_1529): OprM [K18139]
oprM (PANA_1433): OprM [K18139]
baeS (PANA_2969): BaeS [K18143; EC 2.7.13.3]
baeR (PANA_2968): BaeR [K18144]
acrB (PANA_2965): AcrB [K18146]
tolC (PANA_3373): TolC [K12340]
mrcA (PANA_3674): MrcA [K05366; EC 2.4.99.28, 3.4.16.4]
mrdA (PANA_1124): MrdA [K05515; EC 3.4.16.4]
mrdA (PANA_3297): MrdA [K05515; EC 3.4.16.4]
ftsI (PANA_0713): FtsI [K03587; EC 3.4.16.4]
ftsI (PANA_0478): FtsI [K03587; EC 3.4.16.4]
